Organism: Rattus norvegicus
Category: Metabolic
Propagated by homology from PW020309

Summary:
A triglyceride (TG, triacylglycerol, TAG, or triacylglyceride) is an ester derived from glycerol and three fatty acids. Triglycerides are the main constituents of body fat in humans and other animals, as well as vegetable fat. They are also present in the blood to enable the bidirectional transference of adipose fat and blood glucose from the liver, and are a major component of human skin oils (Wikipedia). De novo biosynthesis of triglycerides is also known as the phosphatidic acid pathway, and it is mainly associated with the liver and adipose tissue. All membrane-localized enzymes are coloured dark green in the image. First, dihydroxyacetone phosphate (or glycerone phosphate) from glycolysis is used by the cytosolic enzyme glycerol-3-phosphate dehydrogenase [NAD(+)] to synthesize sn-glycerol 3-phosphate. Second, the mitochondrial outer membrane enzyme glycerol-3-phosphate acyltransferase esterifies an acyl-group to the sn-1 position of sn-glycerol 3-phosphate to form 1-acyl-sn-glycerol 3-phosphate (lysophosphatidic acid or LPA). The next three steps are localized to the endoplasmic reticulum membrane. The enzyme 1-acyl-sn-glycerol-3-phosphate acyltransferase converts LPA into phosphatidic acid (1,2-diacyl-sn-glycerol 3-phosphate) by esterifying an acyl-group to the sn-2 position of the glycerol backbone. Next, magnesium-dependent phosphatidate phosphatase catalyzes the conversion of phosphatidic acid into diacylglycerol. Last, the enzyme diacylglycerol O-acyltransferase synthesizes triacylglycerol from diacylglycerol and a fatty acyl-CoA.

Steps:
1. NADH + Dihydroxyacetone phosphate + Hydrogen Ion => NAD + Glycerol 3-phosphate; catalyst: Glycerol-3-phosphate dehydrogenase [NAD(+)], cytoplasmic (Gpd1l)
2. Eicosanoyl-CoA + Glycerol 3-phosphate => Coenzyme A + LPA(20:0/0:0); catalyst: Glycerol-3-phosphate acyltransferase 2, mitochondrial (Gpat2)
3. Transport: LPA(20:0/0:0) [Mitochondrial Outer Membrane] => LPA(20:0/0:0) [Endoplasmic Reticulum Membrane]
4. Clupanodonoyl-CoA + LPA(20:0/0:0) => Coenzyme A + PA(20:0/22:5(7Z,10Z,13Z,16Z,19Z)); catalyst: 1-acylglycerol-3-phosphate O-acyltransferase 1
5. Water + PA(20:0/22:5(7Z,10Z,13Z,16Z,19Z)) => DG(20:0/22:5(7Z,10Z,13Z,16Z,19Z)/0:0) + Phosphate; catalyst: Lipin 2
6. DG(20:0/22:5(7Z,10Z,13Z,16Z,19Z)/0:0) + Tetracosanoyl-CoA => Coenzyme A + TG(20:0/22:5(7Z,10Z,13Z,16Z,19Z)/24:0); catalyst: Diacylglycerol O-acyltransferase (Dgat1)

Linked pathways:
Glycolysis via Dihydroxyacetone phosphate

Proteins:
Glycerol-3-phosphate dehydrogenase [NAD(+)] (Gpd1l, D3ZAP9); Glycerol-3-phosphate acyltransferase 2, mitochondrial (Gpat2, D3ZI76); 1-acylglycerol-3-phosphate O-acyltransferase 1; Lipin 2; Diacylglycerol O-acyltransferase 1 (Dgat1, Q9ERM3)

Metabolites:
Clupanodonoyl-CoA; Coenzyme A; DG(20:0/22:5(7Z,10Z,13Z,16Z,19Z)/0:0); Dihydroxyacetone phosphate; Eicosanoyl-CoA; Glycerol 3-phosphate; Hydrogen Ion; LPA(20:0/0:0); NAD; NADH; PA(20:0/22:5(7Z,10Z,13Z,16Z,19Z)); Phosphate; TG(20:0/22:5(7Z,10Z,13Z,16Z,19Z)/24:0); Tetracosanoyl-CoA; Water

Pathway: De Novo Triacylglycerol Biosynthesis TG(20:0/22:5(7Z,10Z,13Z,16Z,19Z)/24:0) (SMP0091601, PW092622)